Path2Models BMID000000141068: Inositol phosphate metabolism
Organism: Bacillus cereus (strain ZK / E33L)
18 reactions and 22 genes.
The model assigns no subsystems; reactions are grouped by the KEGG pathway of their KEGG reaction, so a group may be only a fragment of its pathway. Arrows are two-way because the pipeline did not curate directions.

- glycerone phosphate ⇌ D-glyceraldehyde 3-phosphate in the intracellular. D-glyceraldehyde-3-phosphate aldose-ketose-isomerase (EC 5.3.1.1), encoded by BCZK4826 or MetaCyc_GHG7_4906_MONOMER.
- H2O + 1D-myo-inositol 4-phosphate(2-) ⇌ myo-inositol + phosphate in the intracellular. 1D-myo-Inositol 4-phosphate phosphohydrolase (EC 3.1.3.25), encoded by BCZK3718 or MetaCyc_GHG7_3780_MONOMER.
- H2O + 1D-myo-inositol 3-phosphate(2-) ⇌ myo-inositol + phosphate in the intracellular. 1D-myo-Inositol 3-phosphate phosphohydrolase (EC 3.1.3.25), encoded by BCZK3718 or MetaCyc_GHG7_3780_MONOMER.
- H(+) + NADH(2-) + 2,4,6/3,5-pentahydroxycyclohexanone ⇌ myo-inositol + NAD(+) in the intracellular. myo-Inositol:NAD+ 2-oxidoreductase (EC 1.1.1.18), encoded by BCZK2251 or pE33L466_0294 or pE33L466_0299.
- H2O + 1D-myo-inositol 1-phosphate(2-) ⇌ myo-inositol + phosphate in the intracellular. 1D-myo-Inositol 1-phosphate phosphohydrolase (EC 3.1.3.25), encoded by BCZK3718.
- CoA + 3-oxopropanoate + NAD(+) ⇌ NADH(2-) + CO(2) + acetyl-CoA(4-) in the intracellular. 3-Oxopropanoate:NAD+ oxidoreductase (decarboxylating, CoA-acetylating) (EC 1.2.1.-, 1.2.1.18, 1.2.1.27), encoded by BCZK2116 or BCZK2253 or pE33L466_0301.
- CO(2) + acetyl-CoA(4-) + NADPH ⇌ CoA + 3-oxopropanoate + NADP(+) in the intracellular. 3-Oxopropanoate:NADP+ oxidoreductase (decarboxylating, CoA-acetylating) (EC 1.2.1.-, 1.2.1.18), encoded by BCZK2116 or BCZK2253 or pE33L466_0301.
- scyllo-inositol + NADP(+) ⇌ H(+) + NADPH + 2,4,6/3,5-pentahydroxycyclohexanone in the intracellular. scyllo-inositol:NADP+ oxidoreductase (EC 1.1.1.-), encoded by BCZK3302.
- H(+) + 3D-3,5/4-trihydroxycyclohexane-1,2-dione + H2O ⇌ 2,4,6/3,5-pentahydroxycyclohexanone in the intracellular. 2,4,6/3,5-Pentahydroxycyclohexanone hydro-lyase (EC 4.2.1.44), encoded by BCZK2255 or pE33L466_0303.
- scyllo-inositol + NAD(+) ⇌ H(+) + NADH(2-) + 2,4,6/3,5-pentahydroxycyclohexanone in the intracellular. scyllo-inositol:NAD+ oxidoreductase (EC 1.1.1.-), encoded by BCZK3302.
- H(+) + NADH(2-) + 2D-2,3,5/4,6-pentahydroxycyclohexanone ⇌ 1D-chiro-inositol + NAD(+) in the intracellular. D-chiro-inositol:NAD+ oxidoreductase (EC 1.1.1.18, 1.1.1.n6), encoded by BCZK2251 or pE33L466_0294 or pE33L466_0299.
- H2O + a 1-phosphatidyl-1D-myo-inositol ⇌ 1,2-diacyl-sn-glycerol + 1D-myo-inositol 1-phosphate(2-) in the intracellular. 1-Phosphatidyl-D-myo-inositol inositolphosphohydrolase (EC 3.1.4.3, 4.6.1.13), encoded by BCZK0588 or BCZK3513.
- H2O + 1-phosphatidyl-1D-myo-inositol 3,4-bisphosphate ⇌ H(+) + 1D-myo-inositol 1,4,5-trisphosphate + 1,2-diacyl-sn-glycerol in the intracellular. 1-Phosphatidyl-1D-myo-inositol-4,5-bisphosphate inositoltrisphosphohydrolase (EC 3.1.4.11), no gene assigned.
- H(+) + 3D-3,5/4-trihydroxycyclohexane-1,2-dione + H2O ⇌ H(+) + 5-deoxy-D-glucuronate in the intracellular. 3D-(3,5/4)-Trihydroxycyclohexane-1,2-dione acylhydrolase (decyclizing) (EC 3.7.1.-, 3.7.1.n2), encoded by BCZK2254 or pE33L466_0302.
- 5-dehydro-2-deoxy-D-gluconate ⇌ 5-deoxy-D-glucuronate in the intracellular. 5-Deoxy-glucuranate isomerase (EC 5.3.1.-, 5.3.1.n1), encoded by BCZK2257 or pE33L466_0306.
- H(+) + 6-phosphonato-5-dehydro-2-deoxy-D-gluconate(3-) + ADP ⇌ 5-dehydro-2-deoxy-D-gluconate + ATP in the intracellular. ATP:5-dehydro-2-deoxy-D-gluconate 6-phosphotransferase (EC 2.7.1.92), encoded by BCZK2252 or pE33L466_0300.
- H(+) + 1-phosphatidyl-1D-myo-inositol 3,4-bisphosphate + ADP ⇌ 1-phosphatidyl-1D-myo-inositol 4-phosphate + ATP in the intracellular. ATP:1-phosphatidyl-1D-myo-inositol-4-phosphate 5-phosphotransferase (EC 2.7.1.154, 2.7.1.68), encoded by MetaCyc_GHG7_3867_MONOMER.
- beta-D-glucose 6-phosphate(2-) ⇌ 1D-myo-inositol 3-phosphate(2-) in the intracellular. 1D-myo-inositol-3-phosphate lyase (isomerizing) (EC 5.5.1.4), no gene assigned.